Amino Sugar and Nucleotide Sugar Metabolism III (SMP0437645)

Organism: Prevotella timonensis 4401737 = DSM 22865 = JCM 15640
Category: Metabolite Pathway / Metabolic
Propagated by homology from SMP0000914

Summary:
The synthesis of amino sugars and nucleotide sugars starts with the phosphorylation of N-Acetylmuramic acid (MurNac) through its transport from the periplasmic space to the cytoplasm. Once in the cytoplasm, MurNac and water undergo a reversible reaction catalyzed by N-acetylmuramic acid 6-phosphate etherase, producing a D-lactic acid and N-Acetyl-D-Glucosamine 6-phosphate. This latter compound can also be introduced into the cytoplasm through a phosphorylating PTS permase in the inner membrane that allows for the transport of N-Acetyl-D-glucosamine from the periplasmic space. N-Acetyl-D-Glucosamine 6-phosphate can also be obtained from chitin dependent reactions. Chitin is hydrated through a bifunctional chitinase to produce chitobiose. This in turn gets hydrated by a beta-hexosaminidase to produce N-acetyl-D-glucosamine. The latter undergoes an atp dependent phosphorylation leading to the production of N-Acetyl-D-Glucosamine 6-phosphate. N-Acetyl-D-Glucosamine 6-phosphate is then be deacetylated in order to produce Glucosamine 6-phosphate through a N-acetylglucosamine-6-phosphate deacetylase. This compound can either be isomerized or deaminated into Beta-D-fructofuranose 6-phosphate through a glucosamine-fructose-6-phosphate aminotransferase and a glucosamine-6-phosphate deaminase respectively. Glucosamine 6-phosphate undergoes a reversible reaction to glucosamine 1 phosphate through a phosphoglucosamine mutase. This compound is then acetylated through a bifunctional protein glmU to produce a N-Acetyl glucosamine 1-phosphate. N-Acetyl glucosamine 1-phosphate enters the nucleotide sugar synthesis by reacting with UTP and hydrogen ion through a bifunctional protein glmU releasing pyrophosphate and a Uridine diphosphate-N-acetylglucosamine.This compound can either be isomerized into a UDP-N-acetyl-D-mannosamine or undergo a reaction with phosphoenolpyruvic acid through UDP-N-acetylglucosamine 1-carboxyvinyltransferase releasing a phosphate and a UDP-N-Acetyl-alpha-D-glucosamine-enolpyruvate. UDP-N-acetyl-D-mannosamine undergoes a NAD dependent dehydrogenation through a UDP-N-acetyl-D-mannosamine dehydrogenase, releasing NADH, a hydrogen ion and a UDP-N-Acetyl-alpha-D-mannosaminuronate, This compound is then used in the production of enterobacterial common antigens. UDP-N-Acetyl-alpha-D-glucosamine-enolpyruvate is reduced through a NADPH dependent UDP-N-acetylenolpyruvoylglucosamine reductase, releasing a NADP and a UDP-N-acetyl-alpha-D-muramate. This compound is involved in the D-glutamine and D-glutamate metabolism.